AGORA2 Streptococcus mutans TCI 399: Squalene and cholesterol synthesis
Organism: Streptococcus mutans TCI 399
7 reactions and 16 genes.

reaction | equation | compartment | EC | gene rule | PMID
FDPDPL: (2E,6E)-farnesyl-diphosphate diphosphate-lyase(alpha-farnesene-forming) | Farnesyl diphosphate ⇌ alpha-Farnesene + Diphosphate | cytosol | - | K3W_RS0103490 or WP_002261934.1 | -
HMGCOARxi: Hydroxymethylglutaryl CoA reductase (ir) | 2 H+ + Hydroxymethylglutaryl-CoA + 2 NADH → CoA + (R)-mevalonate + 2 NAD+ | cytosol | 1.1.1.88 | K3W_RS0104210 or WP_011074567.1 | -
MEVK1c: Mevalonate Kinase (ATP) Cytosol | ATP + (R)-mevalonate → (R)-5-phosphonatomevalonate(3-) + ADP + H+ | cytosol | - | (K3W_RS0100850 or WP_002262028.1) or (K3W_RS0108305 or WP_002267139.1) | -
PMEVKc: Phosphomevalonate Kinase, Cytosol | (R)-5-phosphonatomevalonate(3-) + ATP → (R)-5-Diphosphomevalonate + ADP | cytosol | - | WP_002263657.1 or K3W_RS0104190 | -
DPMVDc: Diphosphomevalonate Decarboxylase, Cytosol | (R)-5-Diphosphomevalonate + ATP → ADP + CO2 + Isopentenyl diphosphate + phosphate | cytosol | - | (WP_019319385.1 or K3W_RS0104185) or WP_002263651.1 | -
IPDDI: Isopentenyl-Diphosphate D-Isomerase | Isopentenyl diphosphate ⇌ Dimethylallyl diphosphate | cytosol | 5.3.3.2 | K3W_RS0104195 | -
HMGCOAS: Hydroxymethylglutaryl CoA synthase | CoA + H+ + Hydroxymethylglutaryl-CoA ⇌ Acetoacetyl-CoA + Acetyl-CoA + H2O | cytosol | 2.3.3.10 | WP_002266471.1 or K3W_RS0104215 | -

Genes: WP_019319385.1, K3W_RS0104185, WP_002263651.1, K3W_RS0103490, WP_002261934.1, K3W_RS0104210, WP_011074567.1, WP_002266471.1, K3W_RS0104215, K3W_RS0104195, K3W_RS0100850, WP_002262028.1, K3W_RS0108305, WP_002267139.1, WP_002263657.1, K3W_RS0104190